Reactions with no subsystem in Synechococcus sp. (strain JA-3-3Ab) (part 2 of 4)
Subsystem of Path2Models BMID000000140796, a genome-scale metabolic model of Synechococcus sp. (strain JA-3-3Ab). It holds 574 reactions and 334 genes.

147. MNXR61938_i, EC 6.5.1.2
   DNA + NAD(+) + (deoxynucleotides)(m) ⇌ AMP + beta-nicotinamide D-ribonucleotide + (deoxynucleotides)(m)  (intracellular)
   Genes: MetaCyc_GHFX_797_MONOMER

148. MNXR24306_i, EC 3.1.26.12
   a polycistronic tRNA precursor ⇌ a polycistronic tRNA precursor + a tRNA precursor with a 5' extension and a long 3' trailer  (intracellular)
   Genes: MetaCyc_GHFX_815_MONOMER

149. MNXR56197_i, EC 2.5.1.39
   H(+) + diphosphate(3-) + 3-decaprenyl-4-hydroxybenzoate ⇌ 4-hydroxybenzoate + all-trans-decaprenyl diphosphate  (intracellular)
   Genes: MetaCyc_GHFX_1025_MONOMER

150. MNXR21421_i, EC 2.5.1.39
   4-hydroxybenzoate + a polyisoprenyl diphosphate ⇌ diphosphate(3-) + a 4-hydroxy-3-polyprenylbenzoate  (intracellular)
   Genes: MetaCyc_GHFX_1025_MONOMER

151. MNXR62640_i, EC 2.5.1.3
   2 H(+) + 2-Methyl-4-amino-5-hydroxymethylpyrimidine diphosphate + 2-(2-carboxy-4-methylthiazol-5-yl)ethyl phosphate ⇌ diphosphate(3-) + CO(2) + thiamine(1+) monophosphate(2-)  (intracellular)
   Genes: MetaCyc_GHFX_1561_MONOMER

152. MNXR64020_i, EC 2.3.1.41
   a cis-delta11-3-oxo-C30:1-[acp] + CO(2) + holo-[acyl-carrier protein] ⇌ a cis-delta9-C28:1-[acp] + a malonyl-[acp]  (intracellular)
   Genes: MetaCyc_GHFX_2358_MONOMER or MetaCyc_GHFX_2865_MONOMER

153. MNXR64045_i, EC 2.3.1.41
   a cis-delta5-C24:1-[acp] + a malonyl-[acp] ⇌ a cis-delta7-3-oxo-C26:1-[acp] + CO(2) + holo-[acyl-carrier protein]  (intracellular)
   Genes: MetaCyc_GHFX_2358_MONOMER or MetaCyc_GHFX_2865_MONOMER

154. MNXR37885_i, EC 2.3.1.41
   CO(2) + a 3-oxo-palmitoyl-[acp] + holo-[acyl-carrier protein] ⇌ a myristoyl-[acp] + a malonyl-[acp]  (intracellular)
   Genes: MetaCyc_GHFX_2358_MONOMER or MetaCyc_GHFX_2865_MONOMER

155. MNXR23953_i, EC 1.3.1.9
   H(+) + NADH(2-) + a trans tetradec-2-enoyl-[acp] ⇌ a myristoyl-[acp] + NAD(+)  (intracellular)
   Genes: MetaCyc_GHFX_1674_MONOMER

156. MNXR63797_i, EC 2.3.1.41
   H(+) + a myristoyl-[acp] + malonyl-CoA ⇌ CoA + CO(2) + a 3-oxo-palmitoyl-[acp]  (intracellular)
   Genes: MetaCyc_GHFX_2358_MONOMER or MetaCyc_GHFX_2865_MONOMER

157. MNXR64034_i, EC 2.3.1.41
   a cis-delta11-C30:1-[acp] + a malonyl-[acp] ⇌ a cis-delta13-3-oxo-C32:1-[acp] + CO(2) + holo-[acyl-carrier protein]  (intracellular)
   Genes: MetaCyc_GHFX_2358_MONOMER or MetaCyc_GHFX_2865_MONOMER

158. MNXR64039_i, EC 1.1.1.100
   H(+) + a cis-delta13-3-oxo-C32:1-[acp] + NADPH ⇌ a cis-delta13-3-hydroxyC32:1-[acp] + NADP(+)  (intracellular)

159. MNXR20356_i, EC 1.18.1.2
   H(+) + an oxidized flavodoxin + NADPH ⇌ a reduced flavodoxin + NADP(+)  (intracellular)
   Genes: MetaCyc_GHFX_1251_MONOMER

160. MNXR24364_i
   H2O + an oxidized flavodoxin + dUTP(3-) ⇌ UTP (3-) + a reduced flavodoxin  (intracellular)

161. MNXR24363_i
   H2O + dCTP(3-) + an oxidized flavodoxin ⇌ a reduced flavodoxin + CTP(3-)  (intracellular)

162. MNXR24365_i
   H2O + dATP + an oxidized flavodoxin ⇌ ATP + a reduced flavodoxin  (intracellular)

163. MNXR24366_i
   H2O + dGTP(3-) + an oxidized flavodoxin ⇌ a reduced flavodoxin + GTP  (intracellular)

164. MNXR49917_i, EC 1.97.1.4
   S-adenosyl-L-methionine + a reduced flavodoxin + a [formate C acetyltransferase]-glycine ⇌ a [formate C acetyltransferase]-glycin -2-yl radical + a flavodoxin semiquinone + 5'-deoxyadenosine + L-methionine zwitterion  (intracellular)
   Genes: MetaCyc_GHFX_472_MONOMER

165. MNXR57577_i, EC 4.1.99.17
   3 H(+) + 5'-deoxyadenosine + formate + L-methionine zwitterion + 4-amino-2-methyl-5-phosphonatomethylpyrimidine(2-) + carbon monoxide ⇌ S-adenosyl-L-methionine + 5-amino-1-(5-phosphonato-D-ribosyl)imidazol-3-ium  (intracellular)
   Genes: MetaCyc_GHFX_11_MONOMER

166. RXN-13826
   precorrin-7: C44H52N4O14 + S-adenosyl-L-methionine ⇌ precorrin-8X(7-) + S-adenosyl-L-homocysteine + 2 H(+)  (intracellular)
   Genes: MetaCyc_GHFX_460_MONOMER or MetaCyc_GHFX_2738_MONOMER

167. RXN-13824
   precorrin-6B + S-adenosyl-L-methionine ⇌ precorrin-7: C44H52N4O14 + S-adenosyl-L-homocysteine + CO(2) + 3 H(+)  (intracellular)
   Genes: MetaCyc_GHFX_460_MONOMER or MetaCyc_GHFX_2738_MONOMER

168. S-adenosyl-L-methionine:tRNA 5-methylaminomethyl-2-thiouridine methyltransferase (MNXR59168_i), EC 2.1.1.61
   H(+) + S-adenosyl-L-homocysteine + tRNA containing 5-methylaminomethyl-2-thiouridylate ⇌ S-adenosyl-L-methionine + a tRNA containing 5-aminomethyl-2-thiouridine  (intracellular)
   Genes: MetaCyc_GHFX_46_MONOMER
   KEGG R00601

169. MNXR32316_i, EC 2.1.1.152
   H(+) + S-adenosyl-L-homocysteine + acetate + precorrin-6A ⇌ precorrin-5(8-) + S-adenosyl-L-methionine + H2O  (intracellular)

170. MNXR9218_i, EC 2.1.1.195
   2 H(+) + S-adenosyl-L-homocysteine + cobalt-precorrin-6A ⇌ S-adenosyl-L-methionine + cobalt-precorrin-5B  (intracellular)
   Genes: MetaCyc_GHFX_118_MONOMER

171. MNXR9226_i, EC 3.7.1.12
   H2O + cobalt-precorrin-5A ⇌ H(+) + cobalt-precorrin-5B + acetaldehyde  (intracellular)
   Genes: MetaCyc_GHFX_1583_MONOMER

172. MNXR24845_i, EC 2.1.1.33
   S-adenosyl-L-homocysteine + N7-methylguanine46 in tRNA ⇌ guanine46 in tRNA + S-adenosyl-L-methionine  (intracellular)
   Genes: MetaCyc_GHFX_2663_MONOMER

173. MNXR9219_i, EC 2.1.1.196
   2 H(+) + S-adenosyl-L-methionine + cobalt-precorrin-7 ⇌ CO(2) + S-adenosyl-L-homocysteine + cobalt-precorrin-8x  (intracellular)

174. MNXR37818_i
   cobalt-precorrin-8x ⇌ cobyrinate  (intracellular)
   Genes: MetaCyc_GHFX_458_MONOMER

175. MNXR63614_i, EC 6.3.5.11
   2 H2O + 2 ATP + 2 L-glutamine zwitterion + cobyrinate ⇌ 3 H(+) + 2 ADP + 2 L-glutamate + 2 phosphate + cob(II)yrinic acid a,c diamide(4-)  (intracellular)
   Genes: MetaCyc_GHFX_1183_MONOMER

176. MNXR62101_i, EC 1.16.8.1
   3 H(+) + flavin mononucleotide + 2 cob(I)yrinate a,c-diamide ⇌ FMNH2 + 2 cob(II)yrinic acid a,c diamide(4-)  (intracellular)
   Genes: MetaCyc_GHFX_2597_MONOMER

177. MNXR23444_i, EC 1.14.99.40
   H(+) + NADH(2-) + FMNH2 + dioxygen ⇌ 5,6-dimethylbenzimidazole + D-erythrose 4-phosphate(2-) + unknown + NAD(+)  (intracellular)

178. MNXR24134_i
   selenophosphate + tRNA containing 5-methylaminomethyl-2-thiouridylate ⇌ tRNA containing 5-methylaminomethyl-2-selenouridine + unknown  (intracellular)
   Genes: MetaCyc_GHFX_1909_MONOMER

179. L-Histidinol:NAD+ oxidoreductase (MNXR2968_i), EC 1.1.1.23
   3 H(+) + 2 NADH(2-) + L-histidine zwitterion ⇌ L-histidinol(1+) + H2O + 2 NAD(+)  (intracellular)
   Genes: CYA_0591 or MetaCyc_GHFX_587_MONOMER
   KEGG R01158

180. MNXR23934_i, EC 1.3.1.9
   H(+) + NADH(2-) + a trans-octadec-2-enoyl-[acp] ⇌ a stearoyl-[acp] + NAD(+)  (intracellular)
   Genes: MetaCyc_GHFX_1674_MONOMER

181. MNXR63775_i, EC 3.1.2.14
   H2O + a stearoyl-[acp] ⇌ H(+) + stearate + holo-[acyl-carrier protein]  (intracellular)

182. MNXR64047_i, EC 2.3.1.41
   a cis-delta13-C32:1-[acp] + a malonyl-[acp] ⇌ a cis-delta15-3-oxo-C34:1-[acp] + CO(2) + holo-[acyl-carrier protein]  (intracellular)
   Genes: MetaCyc_GHFX_2358_MONOMER or MetaCyc_GHFX_2865_MONOMER

183. MNXR64051_i, EC 1.1.1.100
   H(+) + a cis-delta15-3-oxo-C34:1-[acp] + NADPH ⇌ a cis-delta15-3-hydroxyC34:1-[acp] + NADP(+)  (intracellular)

184. MNXR63718_i
   2 H(+) + 2 NADP(+) + 4 e(-) ⇌ 2 NADPH  (intracellular)
   Genes: MetaCyc_GHFX_489_MONOMER

185. MNXR5632_i, EC 1.1.1.-, 1.1.1.42
   H(+) + oxalatosuccinate(3-) + NADPH ⇌ D-threo-isocitrate(3-) + NADP(+)  (intracellular)

186. MNXR444_i, EC 4.2.1.3
   H2O + cis-aconitate(3-) ⇌ D-threo-isocitrate(3-)  (intracellular)
   Genes: MetaCyc_GHFX_1436_MONOMER

187. RXN-14047
   citrate ⇌ D-threo-isocitrate(3-)  (intracellular)
   Genes: MetaCyc_GHFX_1436_MONOMER

188. MNXR3069_i, EC 1.1.1.42
   D-threo-isocitrate(3-) + NADP(+) ⇌ CO(2) + 2-oxoglutarate + NADPH  (intracellular)
   Genes: MetaCyc_GHFX_1459_MONOMER

189. L-glutamate:ferredoxin oxidoreductase (deaminating) (MNXR61343_i), EC 1.4.7.1
   3 H(+) + NH4(+) + 2 reduced ferredoxin + 2-oxoglutarate ⇌ 2 oxidized ferredoxin + H2O + L-glutamate  (intracellular)
   Genes: MetaCyc_GHFX_2696_MONOMER
   KEGG R10086

190. hydrogen:ferredoxin oxidoreductase (MNXR56779_i), EC 1.12.7.2, 1.12.99.-
   2 H(+) + reduced ferredoxin ⇌ oxidized ferredoxin + H2  (intracellular)
   KEGG R00019

191. MNXR61467_i, EC 1.3.7.5
   reduced ferredoxin + biliverdin(2-) ⇌ (3Z)-phycocyanobilin + oxidized ferredoxin  (intracellular)
   Genes: MetaCyc_GHFX_2483_MONOMER

192. R09094 (MNXR55423_i)
   H(+) + formate ⇌ CO(2) + H2  (intracellular)
   Genes: MetaCyc_GHFX_614_MONOMER
   KEGG R09094

193. MNXR64038_i, EC 2.3.1.41
   a cis-docos-3-enoyl-[acp] + a malonyl-[acp] ⇌ a cis-delta5-3-oxo-C24:1-[acp] + CO(2) + holo-[acyl-carrier protein]  (intracellular)
   Genes: MetaCyc_GHFX_2358_MONOMER or MetaCyc_GHFX_2865_MONOMER

194. MNXR36837_i, EC 2.3.1.41
   CO(2) + a 3-oxoacyl-[acp] + holo-[acyl-carrier protein] ⇌ a 2,3,4-saturated fatty acyl-[acp] + a malonyl-[acp]  (intracellular)
   Genes: MetaCyc_GHFX_2358_MONOMER or MetaCyc_GHFX_2865_MONOMER

195. MNXR20330_i, EC 1.3.1.9
   H(+) + NADH(2-) + a trans-2-enoyl-[acyl-carrier protein] ⇌ a 2,3,4-saturated fatty acyl-[acp] + NAD(+)  (intracellular)
   Genes: MetaCyc_GHFX_1674_MONOMER

196. MNXR63931_i, EC 2.3.1.51
   a 1,2-diacylglycerol-3-phosphate + holo-[acyl-carrier protein] ⇌ 1-acyl-sn-glycerol 3-phosphate + a 2,3,4-saturated fatty acyl-[acp]  (intracellular)
   Genes: MetaCyc_GHFX_324_MONOMER

197. acyl-ACP:1-acyl-sn-glycerol-3-phosphate 2-O-acyltransferase (MNXR61131_i), EC 2.3.1.51
   a 1,2-diacylglycerol-3-phosphate + holo-[acyl-carrier protein] ⇌ 1-acyl-sn-glycerol 3-phosphate + acyl-[acyl-carrier protein]  (intracellular)
   Genes: MetaCyc_GHFX_324_MONOMER
   KEGG R09381

198. acyl-ACP:sn-glycerol-3-phosphate 1-O-acyltransferase (MNXR61130_i), EC 2.3.1.15
   sn-glycerol 3-phosphate(2-) + acyl-[acyl-carrier protein] ⇌ 1-acyl-sn-glycerol 3-phosphate + holo-[acyl-carrier protein]  (intracellular)
   Genes: MetaCyc_GHFX_2359_MONOMER
   KEGG R09380

199. MNXR37884_i, EC 2.3.1.41
   CO(2) + a 3-oxo-myristoyl-[acp] + holo-[acyl-carrier protein] ⇌ a dodecanoyl-[acp] + a malonyl-[acp]  (intracellular)

200. MNXR37881_i, EC 2.3.1.41
   CO(2) + a 3-oxo-octanoyl-[acp] + holo-[acyl-carrier protein] ⇌ a malonyl-[acp] + a hexanoyl-[acp]  (intracellular)

201. MNXR24531_i, EC 2.3.1.41
   CoA + CO(2) + a 3-oxo-behenoyl-[acp] ⇌ icosanoyl-CoA(4-) + a malonyl-[acp]  (intracellular)
   Genes: MetaCyc_GHFX_2358_MONOMER or MetaCyc_GHFX_2865_MONOMER

202. MNXR61508_i, EC 2.3.1.41
   CO(2) + a 3-oxoacyl-[acp] + holo-[acyl-carrier protein] ⇌ a malonyl-[acp] + acyl-[acyl-carrier protein]  (intracellular)
   Genes: MetaCyc_GHFX_2358_MONOMER or MetaCyc_GHFX_2865_MONOMER

203. MNXR47463_i, EC 2.3.1.41
   CO(2) + an acetoacetyl-[acp] + holo-[acyl-carrier protein] ⇌ acetyl-[acyl-carrier protein] + a malonyl-[acp]  (intracellular)

204. MNXR37883_i, EC 2.3.1.41
   CO(2) + a 3-oxo-dodecanoyl-[acp] + holo-[acyl-carrier protein] ⇌ a decanoyl-[acp] + a malonyl-[acp]  (intracellular)

205. MNXR23951_i, EC 1.3.1.9
   H(+) + NADH(2-) + a trans-Δ2-decenoyl-[acp] ⇌ a decanoyl-[acp] + NAD(+)  (intracellular)

206. MNXR63795_i, EC 2.3.1.41
   H(+) + a decanoyl-[acp] + malonyl-CoA ⇌ CoA + CO(2) + a 3-oxo-dodecanoyl-[acp]  (intracellular)
   Genes: MetaCyc_GHFX_2358_MONOMER or MetaCyc_GHFX_2865_MONOMER

207. MNXR63793_i, EC 2.3.1.41
   H(+) + a hexanoyl-[acp] + malonyl-CoA ⇌ CoA + CO(2) + a 3-oxo-octanoyl-[acp]  (intracellular)
   Genes: MetaCyc_GHFX_2358_MONOMER or MetaCyc_GHFX_2865_MONOMER

208. MNXR63796_i, EC 2.3.1.41
   H(+) + a dodecanoyl-[acp] + malonyl-CoA ⇌ CoA + CO(2) + a 3-oxo-myristoyl-[acp]  (intracellular)
   Genes: MetaCyc_GHFX_2358_MONOMER or MetaCyc_GHFX_2865_MONOMER

209. MNXR63792_i, EC 2.3.1.41
   H(+) + a butyryl-[acp] + malonyl-CoA ⇌ CoA + CO(2) + a 3-oxo-hexanoyl-[acp]  (intracellular)
   Genes: MetaCyc_GHFX_2358_MONOMER or MetaCyc_GHFX_2865_MONOMER

210. MNXR37880_i, EC 2.3.1.41
   CO(2) + a 3-oxo-hexanoyl-[acp] + holo-[acyl-carrier protein] ⇌ a butyryl-[acp] + a malonyl-[acp]  (intracellular)

211. MNXR23948_i, EC 1.3.1.9
   H(+) + NADH(2-) + a crotonyl-[acp] ⇌ a butyryl-[acp] + NAD(+)  (intracellular)
   Genes: MetaCyc_GHFX_1674_MONOMER

212. MNXR23949_i, EC 1.3.1.9
   H(+) + NADH(2-) + a trans hex-2-enoyl-[acp] ⇌ a hexanoyl-[acp] + NAD(+)  (intracellular)

213. MNXR23952_i, EC 1.3.1.9
   H(+) + NADH(2-) + a trans dodec-2-enoyl-[acp] ⇌ a dodecanoyl-[acp] + NAD(+)  (intracellular)

214. MNXR23954_i, EC 1.3.1.9
   H(+) + NADH(2-) + a trans hexadecenoyl-[acp] ⇌ a palmitoyl-[acp] + NAD(+)  (intracellular)

215. MNXR38007_i, EC 2.3.1.51
   1-palmitoyl-sn-glycerol 3-phosphate + a palmitoyl-[acp] ⇌ dipalmitoyl phosphatidate + holo-[acyl-carrier protein]  (intracellular)
   Genes: MetaCyc_GHFX_324_MONOMER

216. MNXR64018_i, EC 2.3.1.41
   a cis-delta19-C38:1-[acp] + a malonyl-[acp] ⇌ a cis-delta21-3-oxo-C40:1-[acp] + CO(2) + holo-[acyl-carrier protein]  (intracellular)

217. RXN3O-1803
   a palmitoyl-[acp] + a malonyl-[acp] ⇌ a 3-oxo-stearoyl-[acp] + CO(2) + holo-[acyl-carrier protein]  (intracellular)

218. MNXR64033_i, EC 2.3.1.41
   a cis-delta7-C26:1-[acp] + a malonyl-[acp] ⇌ a cis-delta9-3-oxo-C28:1-[acp] + CO(2) + holo-[acyl-carrier protein]  (intracellular)

219. MNXR62017_i, EC 2.3.1.39
   H(+) + holo-[acyl-carrier protein] + malonyl-CoA ⇌ CoA + a malonyl-[acp]  (intracellular)
   Genes: MetaCyc_GHFX_2357_MONOMER

220. MNXR62388_i, EC 2.3.1.180
   a 3-oxo-glutaryl-[acp] methyl ester + CoA + CO(2) ⇌ a malonyl-[acp] + malonyl-CoA methyl ester  (intracellular)

221. MNXR37931_i
   a cis-Δ3-decenoyl-[acp] + a malonyl-[acp] ⇌ a 3-oxo-cis-Δ5-dodecenoyl-[acp] + CO(2) + holo-[acyl-carrier protein]  (intracellular)

222. MNXR37790_i
   a 3-oxo-petroslinoyl-[acp] + CO(2) + holo-[acyl-carrier protein] ⇌ a Δ4-hexadecenoyl-[acp] + a malonyl-[acp]  (intracellular)

223. MNXR37887_i, EC 3.1.2.14
   H2O + a palmitoyl-[acp] ⇌ H(+) + palmitate + holo-[acyl-carrier protein]  (intracellular)

224. MNXR22886_i, EC 4.1.1.72
   H(+) + 3-methyl-2-oxobutanoate ⇌ CO(2) + isobutyraldehyde  (intracellular)

225. MNXR22890_i, EC 1.1.1.1
   H(+) + NADH(2-) + isobutyraldehyde ⇌ isobutanol + NAD(+)  (intracellular)
   Genes: MetaCyc_GHFX_470_MONOMER or MetaCyc_GHFX_986_MONOMER

226. acyl-[acyl-carrier-protein]:NAD+ oxidoreductase (MNXR56671_i), EC 1.3.1.9
   H(+) + NADH(2-) + a trans-2-enoyl-[acyl-carrier protein] ⇌ NAD(+) + acyl-[acyl-carrier protein]  (intracellular)
   Genes: MetaCyc_GHFX_1674_MONOMER
   KEGG R01403

227. MNXR22345_i, EC 1.1.1.35
   H(+) + NADH(2-) + 3-[(3aS,4S,5R,7aS)-5-hydroxy-7a-methyl-1-oxo-octahydro-1H-inden-4-yl]-3-oxopropanoyl-CoA ⇌ NAD(+) + 3-[(3aS,4S,5R,7aS)-5-hydroxy-7a-methyl-1-oxo-octahydro-1H-inden-4-yl]-3-hydroxypropanoyl-CoA  (intracellular)

228. MNXR22344_i, EC 4.2.1.-
   H2O + (2E)-3-[(3aS,4S,5R,7aS)-5-hydroxy-7a-methyl-1-oxo-octahydro-1H-inden-4-yl]prop-2-enoyl-CoA ⇌ 3-[(3aS,4S,5R,7aS)-5-hydroxy-7a-methyl-1-oxo-octahydro-1H-inden-4-yl]-3-hydroxypropanoyl-CoA  (intracellular)

229. MNXR62675_i, EC 1.2.1.-
   H(+) + NADH(2-) + propanoyl-CoA ⇌ CoA + NAD(+) + propanal  (intracellular)
   Genes: MetaCyc_GHFX_470_MONOMER

230. MNXR37719_i, EC 1.5.1.-
   5,6,7,8-tetrahydrobiopterin + NAD(+) ⇌ H(+) + NADH(2-) + 7,8-dihydrobiopterin  (intracellular)

231. MNXR37718_i, EC 4.2.1.96
   4a-hydroxytetrahydrobiopterin ⇌ H2O + 7,8-dihydrobiopterin  (intracellular)
   Genes: MetaCyc_GHFX_1042_MONOMER

232. MNXR62693_i, EC 1.2.1.-
   4 H(+) + NADH(2-) + 3-oxocholest-4-en-26-oate ⇌ 3-oxocholest-4-en-26-al + H2O + NAD(+)  (intracellular)

233. MNXR62694_i, EC 1.1.1.-
   H(+) + NADH(2-) + dioxygen + 3-oxocholest-4-en-26-ol ⇌ 3-oxocholest-4-en-26-al + 2 H2O + NAD(+)  (intracellular)

234. MNXR22324_i, EC 1.1.1.35
   H(+) + NADH(2-) + 3,22-dioxochol-4-en-24-oyl-CoA ⇌ NAD(+) + 22-hydroxy-3-oxochol-4-en-24-oyl-CoA  (intracellular)

235. MNXR22323_i, EC 4.2.1.-
   3-oxochol-4,22-dien-24-oyl-CoA + H2O ⇌ 22-hydroxy-3-oxochol-4-en-24-oyl-CoA  (intracellular)

236. MNXR22320_i, EC 1.1.1.35
   H(+) + NADH(2-) + 3,24-dioxocholest-4-en-26-oyl-CoA ⇌ NAD(+) + 24-hydroxy-3-oxocholest-4-en-26-oyl-CoA  (intracellular)

237. MNXR22319_i, EC 4.2.1.-
   H2O + 3-oxocholest-4,24-dien-26-oyl-CoA ⇌ 24-hydroxy-3-oxocholest-4-en-26-oyl-CoA  (intracellular)

238. [eIF5A-precursor]-deoxyhypusine:NAD+ oxidoreductase (MNXR60418_i), EC 2.5.1.46
   H(+) + NADH(2-) + an [eIF5A-precursor]-N-(4-aminobutylidene)-lysine ⇌ an [eIF5A-precursor]-deoxyhypusine + NAD(+)  (intracellular)
   Genes: MetaCyc_GHFX_2649_MONOMER
   KEGG R07478

239. MNXR19533_i, EC 2.5.1.46
   H(+) + an [eIF5A-precursor]-deoxyhypusine + propane-1,3-diamine ⇌ spermidine(3+) + an [eIF5A-precursor]-lysine  (intracellular)
   Genes: MetaCyc_GHFX_2649_MONOMER

240. MNXR62977_i
   an [eIF5A-precursor]-lysine + a [protein]-N-(4-aminobutylidene)-lysine ⇌ a [protein]-L-lysine + an [eIF5A-precursor]-N-(4-aminobutylidene)-lysine  (intracellular)
   Genes: MetaCyc_GHFX_2649_MONOMER

241. MNXR62976_i
   H(+) + propane-1,3-diamine + a [protein]-N-(4-aminobutylidene)-lysine ⇌ N-[(E)-4-ammoniobutylidene]propane-1,3-diaminium + a [protein]-L-lysine  (intracellular)
   Genes: MetaCyc_GHFX_2649_MONOMER

242. spermidine:NAD+ oxidoreductase (MNXR17329_i), EC 2.5.1.46
   H(+) + NADH(2-) + N-[(E)-4-ammoniobutylidene]propane-1,3-diaminium ⇌ spermidine(3+) + NAD(+)  (intracellular)
   Genes: MetaCyc_GHFX_2649_MONOMER
   KEGG R07477

243. 4-(phosphonooxy)threonine:NAD oxidoreductase (MNXR16307_i), EC 1.1.1.262
   NADH(2-) + 3-ammonio-2-oxopropyl phosphate(1-) + CO(2) ⇌ 4-(phosphonooxy)-L-threonine + NAD(+)  (intracellular)
   Genes: MetaCyc_GHFX_2317_MONOMER
   KEGG R05837

244. MNXR22364_i, EC 1.2.1.-
   2 H(+) + NADH(2-) + 3-oxo-24-ethyl-cholest-4-en-26-oate ⇌ 3-oxo-24-ethyl-26-al-cholest-4-ene + H2O + NAD(+)  (intracellular)

245. MNXR22365_i, EC 1.1.1.-
   H(+) + NADH(2-) + 3-oxo-24-ethyl-26-al-cholest-4-ene ⇌ 3-oxo-24-ethyl-26-hydroxy-cholest-4-ene + NAD(+)  (intracellular)

246. MNXR22366_i, EC 1.14.13.-
   H(+) + NADH(2-) + 3-oxo-24-ethyl-cholest-4-ene + dioxygen ⇌ 3-oxo-24-ethyl-26-hydroxy-cholest-4-ene + H2O + NAD(+)  (intracellular)

247. MNXR37261_i, EC 1.14.13.83
   H2O + NAD(+) + precorrin-3B ⇌ H(+) + NADH(2-) + precorrin-3A(7-) + dioxygen  (intracellular)

248. MNXR22349_i
   NADH(2-) + H2O ⇌ (6R)-6beta-hydroxy-1,4,5,6-tetrahydronicotinamide adenine dinucleotide  (intracellular)

249. MNXR22348_i
   NADH(2-) + H2O ⇌ (6S)-6beta-hydroxy-1,4,5,6-tetrahydronicotinamide adenine dinucleotide  (intracellular)

250. MNXR22908_i, EC 1.1.1.1
   H(+) + NADH(2-) + 2-methylbutanal ⇌ 2-methylbutan-1-ol + NAD(+)  (intracellular)
   Genes: MetaCyc_GHFX_470_MONOMER or MetaCyc_GHFX_986_MONOMER

251. MNXR21032_i, EC 1.1.1.1
   H(+) + NADH(2-) + (5-hydroxyindol-3-yl)acetaldehyde ⇌ NAD(+) + 5-hydroxytryptophol  (intracellular)
   Genes: MetaCyc_GHFX_470_MONOMER or MetaCyc_GHFX_986_MONOMER

252. MNXR22689_i, EC 1.1.1.1
   H(+) + NADH(2-) + 3-indoleglycolaldehyde ⇌ NAD(+) + indole-3-glycol  (intracellular)
   Genes: MetaCyc_GHFX_470_MONOMER or MetaCyc_GHFX_986_MONOMER

253. 3-Methylbutanol:NAD(P) oxidoreductase (MNXR16261_i), EC 1.1.1.1, 1.1.1.265
   H(+) + NADH(2-) + 3-methylbutanal ⇌ isoamylol + NAD(+)  (intracellular)
   Genes: MetaCyc_GHFX_470_MONOMER or MetaCyc_GHFX_986_MONOMER
   KEGG R05685

254. RXN66-478
   phytol + NAD(+) ⇌ phytenal: C20H38O + NADH(2-) + H(+)  (intracellular)

255. Secondary_alcohol:NAD+ oxidoreductase (MNXR8926_i), EC 1.1.1.1, 1.1.1.-
   H(+) + NADH(2-) + ketone ⇌ a secondary alcohol + NAD(+)  (intracellular)
   Genes: MetaCyc_GHFX_470_MONOMER or MetaCyc_GHFX_986_MONOMER
   KEGG R00624

256. MNXR22914_i, EC 1.1.1.1
   H(+) + NADH(2-) + 3-methylthiopropanal ⇌ 3-methylthiopropanol + NAD(+)  (intracellular)
   Genes: MetaCyc_GHFX_470_MONOMER or MetaCyc_GHFX_986_MONOMER

257. MNXR21100_i, EC 1.1.1.1
   H(+) + NADH(2-) + 3-methoxy-4-hydroxyphenylglycolaldehyde ⇌ 3-methoxy-4-hydroxyphenylglycol + NAD(+)  (intracellular)
   Genes: MetaCyc_GHFX_470_MONOMER or MetaCyc_GHFX_986_MONOMER

258. MNXR26379_i, EC 1.17.1.4
   2 H(+) + NADH(2-) + urate ⇌ 9H-xanthine + H2O + NAD(+)  (intracellular)

259. NADH:acceptor oxidoreductase (MNXR56309_i), EC 1.6.99.3, 1.6.99.5
   H(+) + NADH(2-) + an oxidized electron acceptor ⇌ AH2 + NAD(+)  (intracellular)
   Genes: MetaCyc_GHFX_1988_MONOMER
   KEGG R00281

260. succinate:acceptor oxidoreductase (MNXR56677_i), EC 1.3.99.1
   AH2 + fumarate(2-) ⇌ succinate(2-) + an oxidized electron acceptor  (intracellular)
   Genes: CYA_0688
   KEGG R00412

261. MNXR61977_i, EC 1.14.99.3
   2 H(+) + 3 AH2 + heme b + 3 dioxygen ⇌ Fe(2+) + 3 H2O + biliverdin(2-) + carbon monoxide + 3 an oxidized electron acceptor  (intracellular)
   Genes: MetaCyc_GHFX_405_MONOMER

262. MNXR62680_i, EC 1.3.99.-
   AH2 + (2E)-3-[(3aS,4S,5R,7aS)-5-hydroxy-7a-methyl-1-oxo-octahydro-1H-inden-4-yl]prop-2-enoyl-CoA ⇌ 5-hydroxy-3-[(3aS,4S,5R,7aS)-7a-methyl-1,5-dioxo-octahydro-1H-inden-4-yl]propanoyl-CoA + an oxidized electron acceptor  (intracellular)

263. MNXR22342_i, EC 1.1.1.145
   H(+) + NADPH + 3-[(3aS,4S,7aS)-7a-methyl-1,5-dioxo-octahydro-1H-inden-4-yl]propanoyl-CoA ⇌ 5-hydroxy-3-[(3aS,4S,5R,7aS)-7a-methyl-1,5-dioxo-octahydro-1H-inden-4-yl]propanoyl-CoA + NADP(+)  (intracellular)
   Genes: MetaCyc_GHFX_1133_MONOMER

264. MNXR36761_i, EC 1.14.13.-
   H2O + NADP(+) + 6-methoxy-2-octaprenylhydroquinone ⇌ H(+) + 2-methoxy-6-(all-trans-octaprenyl)phenol + dioxygen + NADPH  (intracellular)
   Genes: MetaCyc_GHFX_165_MONOMER

265. 1,2-bis(4-hydroxy-3-methoxyphenyl)ethylene:oxygen oxidoreductase (alpha-beta-bond-cleaving) (MNXR7584_i), EC 1.13.11.43
   dioxygen + 3,3'-dimethoxystilbene-4,4'-diol ⇌ 2 vanillin  (intracellular)
   Genes: MetaCyc_GHFX_1062_MONOMER
   KEGG R00043

266. MNXR61914_i, EC 1.9.3.1
   2 H2O + 4 ferricytochrome c ⇌ 4 a reduced c-type cytochrome + dioxygen  (intracellular)
   Genes: MetaCyc_GHFX_1504_MONOMER or MetaCyc_GHFX_1505_MONOMER or MetaCyc_GHFX_1506_MONOMER

267. MNXR61449_i, EC 1.10.2.2
   2 a reduced c-type cytochrome + L-glutamine residue ⇌ an ubiquinol + 2 ferricytochrome c  (intracellular)

268. MNXR63900_i, EC 1.1.5.3
   L-glutamine residue + sn-glycerol 3-phosphate(2-) ⇌ an ubiquinol + glycerone phosphate  (intracellular)

269. MNXR63948_i, EC 1.3.5.2, 1.3.99.11
   (S)-dihydroorotate + L-glutamine residue ⇌ an ubiquinol + orotate  (intracellular)
   Genes: MetaCyc_GHFX_2612_MONOMER

270. MNXR61961_i, EC 1.1.5.2
   beta-D-glucose + L-glutamine residue ⇌ an ubiquinol + D-glucono-1,5-lactone  (intracellular)
   Genes: MetaCyc_GHFX_2296_MONOMER

271. MNXR63912_i, EC 1.6.5.3, 1.6.5.9
   H(+) + NADH(2-) + L-glutamine residue ⇌ an ubiquinol + NAD(+)  (intracellular)
   Genes: MetaCyc_GHFX_1988_MONOMER

272. MNXR63906_i, EC 1.10.3.-
   4 H(+) + 2 H2O + 2 L-glutamine residue ⇌ 4 H(+) + 2 an ubiquinol + dioxygen  (intracellular)
   Genes: MetaCyc_GHFX_1756_MONOMER or MetaCyc_GHFX_1757_MONOMER

273. MNXR62045_i, EC 1.6.5.3
   5 H(+) + NADH(2-) + L-glutamine residue ⇌ 4 H(+) + an ubiquinol + NAD(+)  (intracellular)
   Genes: MetaCyc_GHFX_634_MONOMER or MetaCyc_GHFX_1586_MONOMER or MetaCyc_GHFX_1988_MONOMER or MetaCyc_GHFX_739_MONOMER or MetaCyc_GHFX_740_MONOMER or MetaCyc_GHFX_1622_MONOMER or MetaCyc_GHFX_1623_MONOMER or MetaCyc_GHFX_1986_MONOMER or MetaCyc_GHFX_1987_MONOMER

274. MNXR62587_i, EC 1.10.3.10, 1.10.3.11
   5 H(+) + 2 H2O + 2 L-glutamine residue ⇌ 5 H(+) + 2 an ubiquinol + dioxygen  (intracellular)
   Genes: MetaCyc_GHFX_1756_MONOMER or MetaCyc_GHFX_1757_MONOMER

275. MNXR64189_i, EC 1.3.5.1
   succinate(2-) + L-glutamine residue ⇌ an ubiquinol + fumarate(2-)  (intracellular)
   Genes: MetaCyc_GHFX_683_MONOMER

276. MNXR63940_i, EC 1.7.99.4
   nitrite + H2O + L-glutamine residue ⇌ an ubiquinol + nitrate  (intracellular)
   Genes: MetaCyc_GHFX_614_MONOMER

277. MNXR22505_i, EC 4.3.2.1
   L-canavanine + fumarate(2-) ⇌ canavaninosuccinate  (intracellular)
   Genes: MetaCyc_GHFX_103_MONOMER

278. MNXR20784_i, EC 6.3.4.5
   H(+) + canavaninosuccinate + diphosphate(3-) + AMP ⇌ O-ureidohomoserine + ATP + L-aspartate(1-)  (intracellular)
   Genes: MetaCyc_GHFX_705_MONOMER

279. MNXR52112_i, EC 1.3.5.4
   succinate(2-) + a menaquinone ⇌ a menaquinol + fumarate(2-)  (intracellular)
   Genes: MetaCyc_GHFX_683_MONOMER

280. MNXR63934_i, EC 1.3.5.3
   protoporphyrinogen(2-) + 3 a menaquinone ⇌ 3 a menaquinol + Protoporphyrin  (intracellular)

281. superoxide:superoxide oxidoreductase (MNXR4893_i), EC 1.15.1.1
   2 H(+) + 2 superoxide ⇌ hydrogen peroxide + dioxygen  (intracellular)
   Genes: MetaCyc_GHFX_2850_MONOMER
   KEGG R00275

282. L-phenylalanine,tetrahydrobiopterin:oxygen oxidoreductase(4-hydroxylating) (MNXR4244_i), EC 1.14.16.1
   5,6,7,8-tetrahydrobiopterin + dioxygen + L-phenylalanine ⇌ 4a-hydroxytetrahydrobiopterin + L-tyrosine zwitterion  (intracellular)
   KEGG R07211

283. R07465 (MNXR17319_i)
   2-iminoacetate + C15815 + L-tyrosine zwitterion ⇌ 4-methyl-5-(2-phosphonatooxyethyl)thiazole(2-)  (intracellular)
   Genes: CYA_1056
   KEGG R07465

284. R07464 (MNXR17318_i)
   4-methyl-5-(2-phosphonatooxyethyl)thiazole(2-) ⇌ C15815 + 1-deoxy-D-xylulose 5-phosphate(2-) + L-tyrosine zwitterion  (intracellular)
   Genes: CYA_1056
   KEGG R07464

285. MNXR57578_i, EC 4.1.99.19
   2 H(+) + 2-iminoacetate + 5'-deoxyadenosine + L-methionine zwitterion + 4-methylphenol + an oxidized electron acceptor ⇌ S-adenosyl-L-methionine + AH2 + L-tyrosine zwitterion  (intracellular)

286. MNXR62678_i, EC 1.3.99.-
   3-oxo-23,24-bisnorchol-4-en-22-oyl-CoA + an oxidized electron acceptor ⇌ 3-oxo-23,24-bisnorchol-4,17(20)-dien-22-oyl-CoA + AH2  (intracellular)

287. MNXR22339_i, EC 4.2.1.-
   3-oxo-23,24-bisnorchol-4,17(20)-dien-22-oyl-CoA + H2O ⇌ 3-oxo-23,24-bisnorchol-4-en-17-ol-22-oyl-CoA  (intracellular)

288. MNXR62679_i, EC 2.3.1.-
   androstenedione + propanoyl-CoA ⇌ 3-oxo-23,24-bisnorchol-4-en-17-ol-22-oyl-CoA  (intracellular)

289. MNXR62673_i, EC 1.3.99.-
   3-oxochol-4-en-24-oyl-CoA + an oxidized electron acceptor ⇌ 3-oxochol-4,22-dien-24-oyl-CoA + AH2  (intracellular)

290. MNXR63289_i
   H(+) + 2-acetyllactate + an oxidized electron acceptor ⇌ CO(2) + butane-2,3-dione + AH2  (intracellular)

291. MNXR62671_i, EC 1.3.99.-
   AH2 + 3-oxocholest-4,24-dien-26-oyl-CoA ⇌ 3-oxocholest-4-en-26-oyl-CoA + an oxidized electron acceptor  (intracellular)

292. MNXR62670_i, EC 6.2.1.3
   2 H(+) + 3-oxocholest-4-en-26-oate + CoA + ATP ⇌ diphosphate(3-) + AMP + 3-oxocholest-4-en-26-oyl-CoA  (intracellular)

293. diphosphate phosphohydrolase (MNXR4373_i), EC 3.6.1.1
   H(+) + 2 phosphate ⇌ diphosphate(3-) + H2O  (intracellular)
   Genes: MetaCyc_GHFX_249_MONOMER
   KEGG R00004

294. MNXR14612_i, EC 2.7.7.48, 2.7.7.6
   diphosphate(3-) + RNA ⇌ RNA + ribonucleoside triphosphate  (intracellular)
   Genes: MetaCyc_GHFX_155_MONOMER or MetaCyc_GHFX_406_MONOMER or MetaCyc_GHFX_407_MONOMER or MetaCyc_GHFX_408_MONOMER or MetaCyc_GHFX_1443_MONOMER

295. MNXR61660_i, EC 3.1.27.1, 3.1.27.5
   RNA + H2O ⇌ a 3' phosphooligonucleotide + nucleoside 3'-phosphate  (intracellular)
   Genes: MetaCyc_GHFX_815_MONOMER

296. MNXR61669_i, EC 3.1.31.1
   H2O + polynucleotide ⇌ a 3' phosphooligonucleotide + nucleoside 3'-phosphate  (intracellular)
   Genes: MetaCyc_GHFX_1932_MONOMER

297. Nucleoside-2',3'-cyclic-phosphate 3'-nucleotidohydrolase (MNXR56468_i), EC 3.1.4.16
   H2O + a nucleoside 2',3'-cyclic phosphate ⇌ H(+) + nucleoside 3'-phosphate  (intracellular)
   Genes: MetaCyc_GHFX_966_MONOMER
   KEGG R03423

298. MNXR17217_i, EC 2.7.7.56, 2.7.7.8
   RNA + ribonucleoside diphosphate ⇌ RNA + phosphate  (intracellular)
   Genes: MetaCyc_GHFX_2210_MONOMER or MetaCyc_GHFX_2635_MONOMER

299. ATP:nucleoside-diphosphate phosphotransferase (MNXR8314_i), EC 2.7.4.6
   H(+) + ATP + ribonucleoside diphosphate ⇌ ribonucleoside triphosphate + ADP  (intracellular)
   Genes: MetaCyc_GHFX_1057_MONOMER
   KEGG R00331